Valine, leucine and isoleucine degradation in Lactobacillus apis
Subsystem of Lactobacillus apis strain R-53131 (Tjmoutinho/Lactobacillus), a genome-scale metabolic model of Lactobacillus apis. It holds 4 reactions and 2 genes.
The model file names no subsystems; reactions are grouped by the subsystem or pathway that their identifiers have in BiGG, VMH, KEGG or MetaCyc, so a group may be only a fragment of its pathway.

reaction | equation | compartment | EC | gene rule | PMID
rxn01575_c: L-Isoleucine:2-oxoglutarate aminotransferase | 2-Oxoglutarate + L-Isoleucine <=> L-Glutamate + 3MOP | cytosol | 2.6.1.42 | 303541_._4_._peg_._1307 | -
rxn00903_c: L-Valine:2-oxoglutarate aminotransferase | 2-Oxoglutarate + L-Valine <=> L-Glutamate + 3-Methyl-2-oxobutanoate | cytosol | 2.6.1.42, 2.6.1.6 | 303541_._4_._peg_._1307 | -
rxn00806_c: L-Leucine:2-oxoglutarate aminotransferase | 2-Oxoglutarate + L-Leucine <=> L-Glutamate + 4MOP | cytosol | 2.6.1.42, 2.6.1.6, 2.6.1.67 | 303541_._4_._peg_._1307 | -
rxn00676_c: acetyl-CoA:propanoyl-CoA 2-C-acetyltransferase | Acetyl-CoA + Propionyl-CoA <=> CoA + 2-Methylacetoacetyl-CoA | cytosol | 2.3.1.16, 2.3.1.9 | 303541_._4_._peg_._640 | -

Genes: 303541_._4_._peg_._1307, 303541_._4_._peg_._640